One subsystem of SRR22360822_bin.23 (ParkinsonLab/Chicken_microbiome), a genome-scale metabolic model of an organism or community that the file does not name: 4 reactions and 2 genes.

1. Ethanol:NADP+ oxidoreductase, EC 1.1.1.2
   NADP + Ethanol <-> H+ + NADPH + Acetaldehyde  (cytosol)
   Genes: k141_133777_2708_3922

2. Glycerol:NADP+ oxidoreductase, EC 1.1.1.2
   NADP + Glycerol <-> H+ + NADPH + D-Glyceraldehyde  (cytosol)
   Genes: k141_133777_2708_3922 or k141_37501_1088_93

3. indole-3-ethanol:NADP+ oxidoreductase, EC 1.1.1.2
   NADP + Tryptophol <-> H+ + NADPH + Indoleacetaldehyde  (cytosol)
   Genes: k141_133777_2708_3922

4. 6-Hydroxyhexanoate:NADP+ oxidoreductase, EC 1.1.1.2
   NADP + 6-Hydroxyhexanoate <-> H+ + NADPH + 6-Oxohexanoate  (cytosol)
   Genes: k141_133777_2708_3922

Subsystem: ethylene glycol biosynthesis (engineered)